# Cardiolipin Biosynthesis CL(16:0/20:5(5Z,8Z,11Z,14Z,17Z)/18:1(9Z)/18:0) (SMP0207606)

Organism: Homo sapiens
Category: Metabolic

## Description
Cardiolipin (CL) is an important component of the inner mitochondrial membrane where it constitutes about 20% of the total lipid composition. It is essential for the optimal function of numerous enzymes that are involved in mitochondrial energy metabolism (Wikipedia). Cardiolipin biosynthesis occurs mainly in the mitochondria, but there also exists an alternative synthesis route for CDP-diacylglycerol that takes place in the endoplasmic reticulum. This second route may supplement this pathway. All membrane-localized enzymes are coloured dark green in the image. First, dihydroxyacetone phosphate (or glycerone phosphate) from glycolysis is used by the cytosolic enzyme glycerol-3-phosphate dehydrogenase [NAD(+)] to synthesize sn-glycerol 3-phosphate. Second, the mitochondrial outer membrane enzyme glycerol-3-phosphate acyltransferase esterifies an acyl-group to the sn-1 position of sn-glycerol 3-phosphate to form 1-acyl-sn-glycerol 3-phosphate (lysophosphatidic acid or LPA). Third, the enzyme 1-acyl-sn-glycerol-3-phosphate acyltransferase converts LPA into phosphatidic acid (PA or 1,2-diacyl-sn-glycerol 3-phosphate) by esterifying an acyl-group to the sn-2 position of the glycerol backbone. PA is then transferred to the inner mitochondrial membrane to continue cardiolipin synthesis. Fourth, magnesium-dependent phosphatidate cytidylyltransferase catalyzes the conversion of PA into CDP-diacylglycerol. Fifth, CDP-diacylglycerol--glycerol-3-phosphate 3-phosphatidyltransferase synthesizes phosphatidylglycerophosphate (PGP). Sixth, phosphatidylglycerophosphatase and protein-tyrosine phosphatase dephosphorylates PGP to form phosphatidylglycerol (PG). Last, cardiolipin synthase catalyzes the synthesis of cardiolipin by transferring a phosphatidyl group from a second CDP-diacylglycerol to PG. It requires a divalent metal cation cofactor.

## Proteins
Glycerol-3-phosphate dehydrogenase [NAD(+)], cytoplasmic (GPD1, P21695); 1-Acyl-sn-glycerol-3-phosphate acyltransferase epsilon (AGPAT5, Q9NUQ2); Phosphatidate cytidylyltransferase 2 (CDS2, O95674); CDP-diacylglycerol--glycerol-3-phosphate 3-phosphatidyltransferase, mitochondrial (PGS1, Q32NB8); Phosphatidylglycerophosphatase and protein-tyrosine phosphatase 1 (PTPMT1, Q8WUK0); Cardiolipin synthase (CRLS1, Q9UJA2); Glycerol-3-phosphate acyltransferase

## Genes in the diagram
GPAM

## Metabolites
CDP-DG(16:0/20:5(5Z,8Z,11Z,14Z,17Z)); CDP-DG(18:1(9Z)/18:0); Coenzyme A; Cytidine monophosphate; Cytidine triphosphate; Dihydroxyacetone phosphate; Eicosapentaenoyl-CoA; Glycerol 3-phosphate; Hydrogen Ion; LysoPA(16:0/0:0); NAD; NADH; PA(16:0/20:5(5Z,8Z,11Z,14Z,17Z)); PG(16:0/16:0); PGP(16:0/20:5(5Z,8Z,11Z,14Z,17Z)); Phosphate; Pyrophosphate; Water

## Reactions among these elements
1. Dihydroxyacetone phosphate + NADH => Glycerol 3-phosphate + NAD; catalyst: Glycerol-3-phosphate dehydrogenase [NAD(+)], cytoplasmic (GPD1)
2. CDP-DG(16:0/20:5(5Z,8Z,11Z,14Z,17Z)) + Glycerol 3-phosphate => PGP(16:0/20:5(5Z,8Z,11Z,14Z,17Z)) + Cytidine monophosphate; catalyst: CDP-diacylglycerol--glycerol-3-phosphate 3-phosphatidyltransferase, mitochondrial
3. LysoPA(16:0/0:0) + Eicosapentaenoyl-CoA => Coenzyme A + PA(16:0/20:5(5Z,8Z,11Z,14Z,17Z)); catalyst: 1-Acyl-sn-glycerol-3-phosphate acyltransferase epsilon

## References
PMID 16678169, PMID 21173190, PMID 22409430, PMID 16460752, PMID 24549054, PMID 7772607, PMID 14702039, PMID 17974005